Fructose and mannose metabolism in Escherichia coli 5 2239
Subsystem of AGORA2 Escherichia coli 5 2239, a genome-scale metabolic model of Escherichia coli 5 2239, version 2.01. It holds 33 reactions and 58 genes.

- Glycitol + NADP+ <=> Aldose + H+ + NADPH in the cytosol. Alditol:NADP+ 1-oxidoreductase, encoded by WP_001186359.1.
- Glycitol + NAD+ <=> Aldose + H+ + NADH in the cytosol. Alditol:NAD+ 1-oxidoreductase, encoded by WP_001186359.1.
- NADP+ + D-glucitol <=> D-glucose + H+ + NADPH in the cytosol. alpha-D-Glucose:NADP+ 1-oxidoreductase, encoded by WP_001186359.1.
- D-glucose <=> D-Fructose in the cytosol. xylose isomerase (EC 5.3.1.5), encoded by (WP_001149589.1 or BD27_RS23670) or (WP_000789986.1 or BD27_RS26380).
- beta-D-Fructose 2-phosphate + H2O <=> D-Fructose + H+ + phosphate in the cytosol. D-Fructose 2-phosphate phosphatase, encoded by WP_001302045.1.
- ATP + D-Fructose => ADP + D-Fructose 6-phosphate + H+ in the cytosol. Hexokinase (D-Fructose:ATP) (EC 2.7.1.1, 2.7.1.4), no gene assigned.
- ADP + D-Fructose 6-phosphate <=> AMP + D-Fructose 1,6-bisphosphate + H+ in the cytosol. ADP:D-fructose-6-phosphate 1-phosphotransferase, encoded by BD27_RS24940 or WP_000621641.1 or WP_001300603.1.
- D-Mannitol 1-phosphate + NAD+ <=> D-Fructose 6-phosphate + H+ + NADH in the cytosol. mannitol-1-phosphate 5-dehydrogenase (EC 1.1.1.17), encoded by (WP_071525045.1 or BD27_RS23825 or WP_000645404.1) or (WP_000645404.1 or BD27_RS23825 or WP_071525045.1).
- D-Mannose 6-phosphate <=> D-Fructose 6-phosphate in the cytosol. Mannose-6-Phosphate Isomerase (EC 5.3.1.8), encoded by BD27_RS13140 or BD27_RS15530 or BD27_RS15620 or WP_001170658.1.
- NAD+ + D-Sorbitol 6-phosphate <=> D-Fructose 6-phosphate + H+ + NADH in the cytosol. sorbitol-6-phosphate dehydrogenase (EC 1.1.1.140), encoded by (BD27_RS26355 or WP_001195421.1 or BD27_RS19020) or (BD27_RS19020 or WP_001195421.1 or BD27_RS26355).
- ATP + D-Fructose => ADP + D-Fructose 1-phosphate + H+ in the cytosol. Ketohexokinase (EC 2.7.1.3), encoded by BD27_RS26105.
- D-Fructose 1-phosphate <=> Dihydroxyacetone phosphate + D-Glyceraldehyde in the cytosol. D-Fructose 1-Phosphate D-Glyceraldehyde-3-Phosphate-Lyase (EC 4.1.2.13), encoded by (BD27_RS29890 or BD27_RS20250) or WP_000440775.1.
- L-Fuculose 1-phosphate <=> Dihydroxyacetone phosphate + (S)-lactaldehyde in the cytosol. L-fuculose 1-phosphate aldolase (EC 4.1.2.17), encoded by BD27_RS19515 or BD27_RS21300.
- L-Rhamnulose 1-phosphate <=> Dihydroxyacetone phosphate + (S)-lactaldehyde in the cytosol. Rhamnulose-1-phosphate aldolase (EC 4.1.2.19), encoded by BD27_RS25700 or WP_001179721.1.
- ATP + D-Glyceraldehyde => ADP + Glyceraldehyde 3-phosphate + H+ in the cytosol. Triokinase (EC 2.7.1.28), encoded by BD27_RS04550 or WP_001301934.1 or WP_000706350.1.
- 2-(alpha-D-Mannosyl)-3-phosphoglycerate + H2O <=> H+ + 2(alpha-D-Mannosyl)-D-glycerate + phosphate in the cytosol. alpha-D-mannosyl-3-phosphoglycerate phosphohydrolase, encoded by WP_001303848.1.
- ATP + Erythritol <=> ADP + D-Erythritol 4-phosphate in the cytosol. ATP:erythritol 4-phosphotransferase, encoded by BD27_RS25830 or WP_000136788.1.
- beta-D-fructofuranose 2,6-bisphosphate(4-) + H2O => D-Fructose 6-phosphate + phosphate in the cytosol. Fructose-2, 6-Bisphosphate 2-Phosphatase (EC 3.1.3.46), encoded by BD27_RS04335.
- L-fucose <=> L-fuculose in the cytosol. L-fucose isomerase (EC 5.3.1.25), encoded by BD27_RS19525 or WP_001033899.1.
- ATP + L-fuculose => ADP + L-Fuculose 1-phosphate + H+ in the cytosol. L-fuculokinase (EC 2.7.1.51), encoded by BD27_RS19530 or WP_000808389.1.
- ATP + L-fucose => ADP + L-Fucose 1-phosphate + H+ in the cytosol. Fucokinase (EC 2.7.1.52), encoded by BD27_RS16410 or WP_000091263.1.
- ATP + D-Mannose => ADP + H+ + D-Mannose 6-phosphate in the cytosol. Hexokinase (D-Mannose:ATP) (EC 2.7.1.1, 2.7.1.7), no gene assigned.
- D-Mannose 1-phosphate <=> D-Mannose 6-phosphate in the cytosol. Phosphomannomutase (EC 5.4.2.8), encoded by BD27_RS15615 or BD27_RS15525.
- GDP + H+ + D-Mannose 1-phosphate => GDP-alpha-D-mannose(2-) + phosphate in the cytosol. Mannose-1-Phosphate Guanylyltransferase (GDP) (EC 2.7.7.22), encoded by (BD27_RS15620 or BD27_RS15530) or (BD27_RS15530 or BD27_RS15620).
- GDP-alpha-D-mannose(2-) => GDP-4-dehydro-6-deoxy-alpha-D-mannose(2-) + H2O in the cytosol. GDP-D-Mannose Dehydratase (EC 4.2.1.47), encoded by WP_000169624.1 or BD27_RS15545 or WP_000048190.1 or BD27_RS15640.
- GDP-4-dehydro-6-deoxy-alpha-D-mannose(2-) + H+ + NADPH => GDP-L-fucose(2-) + NADP+ in the cytosol. GDP-L-Fucose Synthase (EC 1.1.1.271), encoded by BD27_RS15635 or BD27_RS15540.
- H2O + mannotriose (beta-1,4) <=> D-Galactose + Melibiose in the cytosol. Alpha-galactosidase (EC 3.2.1.22), encoded by BD27_RS26955.
- H2O + D-Mannitol 1-phosphate => D-Mannitol + phosphate in the cytosol. mannitol 1 phosphatase, encoded by BD27_RS07730.
- L-Rhamnose <=> L-Rhamnulose in the cytosol. L-rhamnose isomerase (EC 5.3.1.14), encoded by (WP_001301857.1 or BD27_RS25705) or (WP_001301857.1 or BD27_RS25705).
- ATP + L-Rhamnulose => ADP + H+ + L-Rhamnulose 1-phosphate in the cytosol. rhamnulokinase (EC 2.7.1.5), encoded by BD27_RS25710 or WP_000144081.1.
- H2O + NAD+ + Salicylaldehyde <=> 2 H+ + NADH + Salicylic acid, o-Hydroxybenzoic acid in the cytosol. salicylaldehyde:NAD+ oxidoreductase, encoded by BD27_RS22760 or WP_000799956.1.
- NADPH + L-Sorbose 1-phosphate <=> NADP+ + D-Sorbitol 6-phosphate in the cytosol. L-sorbose 1-phosphate reductase (EC 1.1.1.-), encoded by BD27_RS26330 or WP_000858545.1.
- NADP+ + xylitol <=> H+ + NADPH + aldehydo-D-xylose in the cytosol. Xylitol:NADP+ oxidoreductase (EC 1.1.1.179), encoded by WP_001186359.1.